De Novo Triacylglycerol Biosynthesis TG(20:1(11Z)/20:1(11Z)/20:3(8Z,11Z,14Z)) (SMP0076338, PW077354)

Organism: Bos taurus
Category: Metabolite Pathway / Metabolic
Propagated by homology from SMP0034445

Summary
A triglyceride (TG, triacylglycerol, TAG, or triacylglyceride) is an ester derived from glycerol and three fatty acids. Triglycerides are the main constituents of body fat in humans and other animals, as well as vegetable fat. They are also present in the blood to enable the bidirectional transference of adipose fat and blood glucose from the liver, and are a major component of human skin oils (Wikipedia). De novo biosynthesis of triglycerides is also known as the phosphatidic acid pathway, and it is mainly associated with the liver and adipose tissue. All membrane-localized enzymes are coloured dark green in the image. First, dihydroxyacetone phosphate (or glycerone phosphate) from glycolysis is used by the cytosolic enzyme glycerol-3-phosphate dehydrogenase [NAD(+)] to synthesize sn-glycerol 3-phosphate. Second, the mitochondrial outer membrane enzyme glycerol-3-phosphate acyltransferase esterifies an acyl-group to the sn-1 position of sn-glycerol 3-phosphate to form 1-acyl-sn-glycerol 3-phosphate (lysophosphatidic acid or LPA). The next three steps are localized to the endoplasmic reticulum membrane. The enzyme 1-acyl-sn-glycerol-3-phosphate acyltransferase converts LPA into phosphatidic acid (1,2-diacyl-sn-glycerol 3-phosphate) by esterifying an acyl-group to the sn-2 position of the glycerol backbone. Next, magnesium-dependent phosphatidate phosphatase catalyzes the conversion of phosphatidic acid into diacylglycerol. Last, the enzyme diacylglycerol O-acyltransferase synthesizes triacylglycerol from diacylglycerol and a fatty acyl-CoA.

Reactions
1. NADH + Dihydroxyacetone phosphate + Hydrogen Ion => NAD + Glycerol 3-phosphate; catalyst: Glycerol-3-phosphate dehydrogenase [NAD(+)], cytoplasmic (GPD1)
2. Gondoyl-CoA + Glycerol 3-phosphate => Coenzyme A + LPA(20:1(11Z)/0:0); catalyst: Dihydroxyacetone phosphate acyltransferase (GNPAT)
3. Transport: LPA(20:1(11Z)/0:0) [Mitochondrial Outer Membrane] => LPA(20:1(11Z)/0:0) [Endoplasmic Reticulum Membrane]
4. Gondoyl-CoA + LPA(20:1(11Z)/0:0) => Coenzyme A + PA(20:1(11Z)/20:1(11Z)); catalyst: 1-acyl-sn-glycerol-3-phosphate acyltransferase alpha (AGPAT1)
5. Water + PA(20:1(11Z)/20:1(11Z)) => Phosphate + DG(20:1(11Z)/20:1(11Z)/0:0); catalyst: Lipin 1 (LPIN1)
6. Dihomo-gamma-Linolenoyl-CoA + DG(20:1(11Z)/20:1(11Z)/0:0) => Coenzyme A + TG(20:1(11Z)/20:1(11Z)/20:3(8Z,11Z,14Z)); catalyst: Diacylglycerol O-acyltransferase 1 (DGAT1)

Linked pathways
Glycolysis via Dihydroxyacetone phosphate

Proteins
Glycerol-3-phosphate dehydrogenase [NAD(+)], cytoplasmic (GPD1, Q5EA88); Dihydroxyacetone phosphate acyltransferase (GNPAT, A4IF87); Lipin 1 (LPIN1, E1BPE8); Diacylglycerol O-acyltransferase 1 (DGAT1, Q8MK44); 1-acyl-sn-glycerol-3-phosphate acyltransferase alpha (AGPAT1, Q95JH2)

Metabolites
Coenzyme A; DG(20:1(11Z)/20:1(11Z)/0:0); Dihomo-gamma-Linolenoyl-CoA; Dihydroxyacetone phosphate; Glycerol 3-phosphate; Gondoyl-CoA; Hydrogen Ion; LPA(20:1(11Z)/0:0); NAD; NADH; PA(20:1(11Z)/20:1(11Z)); Phosphate; TG(20:1(11Z)/20:1(11Z)/20:3(8Z,11Z,14Z)); Water

References
PMID 8944226, PMID 16305752, PMID 11860120, PMID 19393038, PMID 11827942, PMID 12077321